AGORA2 Escherichia coli P0304777 8: Transport, periplasmatic (part 5 of 6)
Organism: Escherichia coli P0304777 8
1148 reactions.

766. Mn2+ diffusion extracellular to periplasm (MN2tex)
   Mn2+ [extracellular space] <-> Mn2+ [periplasm]

767. manganese transport in via proton symport, periplasmatic (MNt2pp)
   proton [periplasm] + Mn2+ [periplasm] -> proton [cytosol] + Mn2+ [cytosol]

768. D-Mannitol diffusion extracellular to periplasm (MNLtex)
   D-Mannitol [extracellular space] <-> D-Mannitol [periplasm]

769. mannitol transport via PEP:Pyr PTS, periplasmatic (MNLptspp)
   D-Mannitol [periplasm] + Phosphoenolpyruvate [cytosol] -> D-Mannitol 1-phosphate [cytosol] + Pyruvate [cytosol]

770. 3-(n-Morpholino)Propanesulfonic Acid diffusion extracellular to periplasm (MOPStex)
   3-(n-Morpholino)Propanesulfonic Acid [extracellular space] <-> 3-(n-Morpholino)Propanesulfonic Acid [periplasm]

771. MOPS transport via ABC system, periplasmatic (MOPSabcpp)
   ATP [cytosol] + Water [cytosol] + 3-(n-Morpholino)Propanesulfonic Acid [periplasm] -> ADP [cytosol] + proton [cytosol] + 3-(n-Morpholino)Propanesulfonic Acid [cytosol] + hydrogenphosphate [cytosol]

772. Menaquinone 7 secretion, periplasmatic (MQN7tepp)
   Menaquinone 7 [cytosol] -> Menaquinone 7 [periplasm]

773. Menaquinone 7 diffusion extracellular to periplasm (MQN7tex)
   Menaquinone 7 [extracellular space] <-> Menaquinone 7 [periplasm]

774. Morphine 3-Glucuronide diffusion extracellular to periplasm (MRPHN_3GLCtex)
   Morphine 3-Glucuronide [extracellular space] <-> Morphine 3-Glucuronide [periplasm]

775. Glucuronate transport in via proton symport Morphine 3-Glucuronide, periplasmatic (MRPHN_3GLCt2pp)
   proton [periplasm] + Morphine 3-Glucuronide [periplasm] -> proton [cytosol] + Morphine 3-Glucuronide [cytosol]

776. Morphine 6-Glucuronide diffusion extracellular to periplasm (MRPHN_6GLCtex)
   Morphine 6-Glucuronide [extracellular space] <-> Morphine 6-Glucuronide [periplasm]

777. Glucuronate transport in via proton symport Morphine 6-Glucuronide, periplasmatic (MRPHN_6GLCt2pp)
   proton [periplasm] + Morphine 6-Glucuronide [periplasm] -> proton [cytosol] + Morphine 6-Glucuronide [cytosol]

778. beta-glucuronidase reaction product export Morphine, periplasmatic (MRPHNtepp)
   Morphine [cytosol] -> Morphine [periplasm]

779. Morphine diffusion extracellular to periplasm (MRPHNtex)
   Morphine [extracellular space] <-> Morphine [periplasm]

780. methanesulfonate diffusion extracellular to periplasm (MSO3tex)
   methanesulfonate [extracellular space] <-> methanesulfonate [periplasm]

781. methanesulfonate transport via ABC system (periplasm), periplasmatic (MSO3abcpp)
   ATP [cytosol] + Water [cytosol] + methanesulfonate [periplasm] -> ADP [cytosol] + proton [cytosol] + methanesulfonate [cytosol] + hydrogenphosphate [cytosol]

782. Transport of Thf, Extracellular , periplasmatic (MTHFTepp)
   5-Methyltetrahydrofolate [cytosol] -> 5-Methyltetrahydrofolate [periplasm]

783. Metronidazole Beta-D-Glucuronide diffusion extracellular to periplasm (MTZ_GLCtex)
   Metronidazole Beta-D-Glucuronide [extracellular space] <-> Metronidazole Beta-D-Glucuronide [periplasm]

784. Glucuronate transport in via proton symport Metronidazole Beta-D-Glucuronide, periplasmatic (MTZ_GLCt2pp)
   proton [periplasm] + Metronidazole Beta-D-Glucuronide [periplasm] -> proton [cytosol] + Metronidazole Beta-D-Glucuronide [cytosol]

785. beta-glucuronidase reaction product export Metronidazole, periplasmatic (MTZtepp)
   Metronidazole [cytosol] -> Metronidazole [periplasm]

786. Metronidazole diffusion extracellular to periplasm (MTZtex)
   Metronidazole [extracellular space] <-> Metronidazole [periplasm]

787. Sodium diffusion extracellular to periplasm (NA1tex)
   Sodium [extracellular space] <-> Sodium [periplasm]

788. Nicotinic acid transport by proton symport reversible, periplasmatic (NACt2rpp)
   proton [cytosol] + Nicotinate [cytosol] <-> proton [periplasm] + Nicotinate [periplasm]

789. Nicotinate diffusion extracellular to periplasm (NACtex)
   Nicotinate [extracellular space] <-> Nicotinate [periplasm]

790. Sodium Proton Antiporter (H:Na Is 1:1), periplasmatic (NAt3_1pp)
   proton [periplasm] + Sodium [cytosol] <-> proton [cytosol] + Sodium [periplasm]

791. Nicotinamide transport by proton symport reversible, periplasmatic (NCAMt2rpp)
   proton [cytosol] + Nicotinamide [cytosol] <-> proton [periplasm] + Nicotinamide [periplasm]

792. Nicotinamide diffusion extracellular to periplasm (NCAMtex)
   Nicotinamide [extracellular space] <-> Nicotinamide [periplasm]

793. Nitrosochloramphenicol diffusion extracellular to periplasm (NCHLPHNCLtex)
   Nitrosochloramphenicol [extracellular space] <-> Nitrosochloramphenicol [periplasm]

794. Transport of Ammonium ion, periplasmatic (NH4tbpp)
   Ammonium [periplasm] <-> Ammonium [cytosol]

795. Ammonium diffusion extracellular to periplasm (NH4tex)
   Ammonium [extracellular space] <-> Ammonium [periplasm]

796. NMN diffusion extracellular to periplasm (NMNtex)
   NMN [extracellular space] <-> NMN [periplasm]

797. NMN permease, periplasmatic (NMNPpp)
   NMN [periplasm] -> NMN [cytosol]

798. Nitrite diffusion extracellular to periplasm (NO2tex)
   Nitrite [extracellular space] <-> Nitrite [periplasm]

799. nitrite transport in via proton symport, irreversible, periplasmatic (NO2t2pp)
   proton [periplasm] + Nitrite [periplasm] -> proton [cytosol] + Nitrite [cytosol]

800. nitrate transport in via nitrite antiport, periplasmatic (NO3t7pp)
   Nitrite [cytosol] + Nitrate [periplasm] -> Nitrite [periplasm] + Nitrate [cytosol]

801. Nitrate diffusion extracellular to periplasm (NO3tex)
   Nitrate [extracellular space] <-> Nitrate [periplasm]

802. nitrate transport via ABC system, periplasmatic (NO3abcpp), EC 3.6.3.26
   ATP [cytosol] + Water [cytosol] + Nitrate [periplasm] -> ADP [cytosol] + proton [cytosol] + Nitrate [cytosol] + hydrogenphosphate [cytosol]

803. Nisoldipine (M5) Glucuronide diffusion extracellular to periplasm (NSLDP_M5_GLCtex)
   Nisoldipine (M5) Glucuronide [extracellular space] <-> Nisoldipine (M5) Glucuronide [periplasm]

804. Glucuronate transport in via proton symport Nisoldipine (M5) Glucuronide, periplasmatic (NSLDP_M5_GLCt2pp)
   proton [periplasm] + Nisoldipine (M5) Glucuronide [periplasm] -> proton [cytosol] + Nisoldipine (M5) Glucuronide [cytosol]

805. beta-glucuronidase reaction product export Nisoldipine (M5), periplasmatic (NSLDP_M5tepp)
   Nisoldipine (M5) [cytosol] -> Nisoldipine (M5) [periplasm]

806. Nisoldipine (M5) diffusion extracellular to periplasm (NSLDP_M5tex)
   Nisoldipine (M5) [extracellular space] <-> Nisoldipine (M5) [periplasm]

807. Norverapamil Glucuronide diffusion extracellular to periplasm (NVERP_GLCtex)
   Norverapamil Glucuronide [extracellular space] <-> Norverapamil Glucuronide [periplasm]

808. Glucuronate transport in via proton symport Norverapamil Glucuronide, periplasmatic (NVERP_GLCt2pp)
   proton [periplasm] + Norverapamil Glucuronide [periplasm] -> proton [cytosol] + Norverapamil Glucuronide [cytosol]

809. Norverapamil diffusion extracellular to periplasm (NVERPtex)
   Norverapamil [extracellular space] <-> Norverapamil [periplasm]

810. Nitrazepam, Benzalin, Neozepam diffusion extracellular to periplasm (NZPtex)
   Nitrazepam, Benzalin, Neozepam [extracellular space] <-> Nitrazepam, Benzalin, Neozepam [periplasm]

811. N-Hydroxylated Phenacetin Glucuronide diffusion extracellular to periplasm (N_OH_PHTN_GLCtex)
   N-Hydroxylated Phenacetin Glucuronide [extracellular space] <-> N-Hydroxylated Phenacetin Glucuronide [periplasm]

812. Glucuronate transport in via proton symport N-Hydroxylated Phenacetin Glucuronide, periplasmatic (N_OH_PHTN_GLCt2pp)
   N-Hydroxylated Phenacetin Glucuronide [periplasm] + proton [periplasm] -> N-Hydroxylated Phenacetin Glucuronide [cytosol] + proton [cytosol]

813. beta-glucuronidase reaction product export N-Hydroxylated Phenacetin, periplasmatic (N_OH_PHTNtepp)
   N-Hydroxylated Phenacetin [cytosol] -> N-Hydroxylated Phenacetin [periplasm]

814. N-Hydroxylated Phenacetin diffusion extracellular to periplasm (N_OH_PHTNtex)
   N-Hydroxylated Phenacetin [extracellular space] <-> N-Hydroxylated Phenacetin [periplasm]

815. O2 transport in via diffusion, periplasmatic (O2t5ipp)
   O2 [periplasm] -> O2 [cytosol]

816. O2 diffusion extracellular to periplasm (O2tex)
   O2 [extracellular space] <-> O2 [periplasm]

817. octadecanoate (n-C18:0) diffusion extracellular to periplasm (OCDCAtex)
   octadecanoate (n-C18:0) [extracellular space] <-> octadecanoate (n-C18:0) [periplasm]

818. Octadecanoate transport via proton symport, periplasmatic (OCDCAt2pp)
   proton [periplasm] + octadecanoate (n-C18:0) [periplasm] -> proton [cytosol] + octadecanoate (n-C18:0) [cytosol]

819. O-Desmethylepigalantamine Glucuronide diffusion extracellular to periplasm (ODSM_EGLTMN_GLCtex)
   O-Desmethylepigalantamine Glucuronide [extracellular space] <-> O-Desmethylepigalantamine Glucuronide [periplasm]

820. Glucuronate transport in via proton symport O-Desmethylepigalantamine Glucuronide, periplasmatic (ODSM_EGLTMN_GLCt2pp)
   proton [periplasm] + O-Desmethylepigalantamine Glucuronide [periplasm] -> proton [cytosol] + O-Desmethylepigalantamine Glucuronide [cytosol]

821. beta-glucuronidase reaction product export O-Desmethylepigalantamine, periplasmatic (ODSM_EGLTMNtepp)
   O-Desmethylepigalantamine [cytosol] -> O-Desmethylepigalantamine [periplasm]

822. O-Desmethylepigalantamine diffusion extracellular to periplasm (ODSM_EGLTMNtex)
   O-Desmethylepigalantamine [extracellular space] <-> O-Desmethylepigalantamine [periplasm]

823. O-Desmethylgalantamine Glucuronide diffusion extracellular to periplasm (ODSM_GLTMN_GLCtex)
   O-Desmethylgalantamine Glucuronide [extracellular space] <-> O-Desmethylgalantamine Glucuronide [periplasm]

824. Glucuronate transport in via proton symport O-Desmethylgalantamine Glucuronide, periplasmatic (ODSM_GLTMN_GLCt2pp)
   proton [periplasm] + O-Desmethylgalantamine Glucuronide [periplasm] -> proton [cytosol] + O-Desmethylgalantamine Glucuronide [cytosol]

825. beta-glucuronidase reaction product export O-Desmethylgalantamine, periplasmatic (ODSM_GLTMNtepp)
   O-Desmethylgalantamine [cytosol] -> O-Desmethylgalantamine [periplasm]

826. O-Desmethylgalantamine diffusion extracellular to periplasm (ODSM_GLTMNtex)
   O-Desmethylgalantamine [extracellular space] <-> O-Desmethylgalantamine [periplasm]

827. Etravarine Monohydroxylated Glucuronide (M7) diffusion extracellular to periplasm (OH_ETR_GLCtex)
   Etravarine Monohydroxylated Glucuronide (M7) [extracellular space] <-> Etravarine Monohydroxylated Glucuronide (M7) [periplasm]

828. Glucuronate transport in via proton symport Etravarine Monohydroxylated Glucuronide (M7), periplasmatic (OH_ETR_GLCt2pp)
   proton [periplasm] + Etravarine Monohydroxylated Glucuronide (M7) [periplasm] -> proton [cytosol] + Etravarine Monohydroxylated Glucuronide (M7) [cytosol]

829. beta-glucuronidase reaction product export Etravarine Monohydroxylated (M1  M2  M3), periplasmatic (OH_ETRtepp)
   Etravarine Monohydroxylated (M1, M2, M3) [cytosol] -> Etravarine Monohydroxylated (M1, M2, M3) [periplasm]

830. Etravarine Monohydroxylated (M1, M2, M3) diffusion extracellular to periplasm (OH_ETRtex)
   Etravarine Monohydroxylated (M1, M2, M3) [extracellular space] <-> Etravarine Monohydroxylated (M1, M2, M3) [periplasm]

831. Phenobarbital O-Glucuronide diffusion extracellular to periplasm (OH_PBL_GLCtex)
   Phenobarbital O-Glucuronide [extracellular space] <-> Phenobarbital O-Glucuronide [periplasm]

832. Glucuronate transport in via proton symport Phenobarbital O-Glucuronide, periplasmatic (OH_PBL_GLCt2pp)
   proton [periplasm] + Phenobarbital O-Glucuronide [periplasm] -> proton [cytosol] + Phenobarbital O-Glucuronide [cytosol]

833. beta-glucuronidase reaction product export P-Hydroxyphenobarbital, periplasmatic (OH_PBLtepp)
   P-Hydroxyphenobarbital [cytosol] -> P-Hydroxyphenobarbital [periplasm]

834. P-Hydroxyphenobarbital diffusion extracellular to periplasm (OH_PBLtex)
   P-Hydroxyphenobarbital [extracellular space] <-> P-Hydroxyphenobarbital [periplasm]

835. phenylacetate diffusion extracellular to periplasm (PACtex)
   phenylacetate [extracellular space] <-> phenylacetate [periplasm]

836. phenylacetate transport in via proton symporter, periplasmatic (PACt2rpp)
   proton [periplasm] + phenylacetate [periplasm] <-> proton [cytosol] + phenylacetate [cytosol]

837. Lead diffusion extracellular to periplasm (PBtex)
   Lead [extracellular space] <-> Lead [periplasm]

838. Lead (Pb+2) ABC transporter, periplasmatic (PBtpp)
   ATP [cytosol] + Water [cytosol] + Lead [cytosol] -> ADP [cytosol] + proton [cytosol] + Lead [periplasm] + hydrogenphosphate [cytosol]

839. p-Cresol diffusion extracellular to periplasm (PCRESOLtex)
   p-Cresol [extracellular space] <-> p-Cresol [periplasm]

840. p-cresol transport via proton symport, periplasmatic (PCRESOLt2rpp)
   proton [periplasm] + p-Cresol [periplasm] <-> proton [cytosol] + p-Cresol [cytosol]

841. Protoheme diffusion extracellular to periplasm (PHEMEtex)
   Protoheme [extracellular space] <-> Protoheme [periplasm]

842. Heme transport via ABC system, periplasmatic (HEMEtipp)
   ATP [cytosol] + Water [cytosol] + Protoheme [periplasm] -> ADP [cytosol] + proton [cytosol] + Protoheme [cytosol] + hydrogenphosphate [cytosol]

843. L-phenylalanine diffusion extracellular to periplasm (PHE_Ltex)
   L-phenylalanine [extracellular space] <-> L-phenylalanine [periplasm]

844. L-phenylalanine transport via proton symport, periplasmatic (PHEt2pp)
   proton [periplasm] + L-phenylalanine [periplasm] -> proton [cytosol] + L-phenylalanine [cytosol]

845. Transport of L-Phenylalanine  via Diffusion, periplasmatic (PHEtecpp)
   L-phenylalanine [periplasm] <-> L-phenylalanine [cytosol]

846. 3-(3-Hydroxyphenyl)Propionate Glucuronide diffusion extracellular to periplasm (PHPPA_GLCtex)
   3-(3-Hydroxyphenyl)Propionate Glucuronide [extracellular space] <-> 3-(3-Hydroxyphenyl)Propionate Glucuronide [periplasm]

847. Glucuronate transport in via proton symport 3-(3-Hydroxyphenyl)Propionate Glucuronide, periplasmatic (PHPPA_GLCt2pp)
   proton [periplasm] + 3-(3-Hydroxyphenyl)Propionate Glucuronide [periplasm] -> proton [cytosol] + 3-(3-Hydroxyphenyl)Propionate Glucuronide [cytosol]

848. beta-glucuronidase reaction product export 3-(3-hydroxyphenyl)propionate, periplasmatic (PHPPAtepp)
   p-hydroxyphenylpropionic acid [cytosol] -> p-hydroxyphenylpropionic acid [periplasm]

849. p-hydroxyphenylpropionic acid diffusion extracellular to periplasm (PHPPAtex)
   p-hydroxyphenylpropionic acid [extracellular space] <-> p-hydroxyphenylpropionic acid [periplasm]

850. Phenacetin Glucuronide diffusion extracellular to periplasm (PHTN_GLCtex)
   Phenacetin Glucuronide [extracellular space] <-> Phenacetin Glucuronide [periplasm]

851. Glucuronate transport in via proton symport Phenacetin Glucuronide, periplasmatic (PHTN_GLCt2pp)
   proton [periplasm] + Phenacetin Glucuronide [periplasm] -> proton [cytosol] + Phenacetin Glucuronide [cytosol]

852. Pimelate diffusion extracellular to periplasm (PIMEtex)
   Pimelate [extracellular space] <-> Pimelate [periplasm]

853. pimelate transport via diffusion, reversible, periplasmatic (PIMEtrpp)
   Pimelate [periplasm] <-> Pimelate [cytosol]

854. phosphate transport via ABC system, periplasmatic (PIabcpp)
   ATP [cytosol] + Water [cytosol] + hydrogenphosphate [periplasm] -> ADP [cytosol] + proton [cytosol] + 2 hydrogenphosphate [cytosol]

855. PIt6b irreversible, periplasmatic (PIt6bipp)
   proton [periplasm] + hydrogenphosphate [periplasm] -> proton [cytosol] + hydrogenphosphate [cytosol]

856. PIt7ir, periplasmatic (PIt7irpp)
   3 Sodium [periplasm] + hydrogenphosphate [periplasm] -> 3 Sodium [cytosol] + hydrogenphosphate [cytosol]

857. hydrogenphosphate diffusion extracellular to periplasm (PItex)
   hydrogenphosphate [extracellular space] <-> hydrogenphosphate [periplasm]

858. (R)-Pantothenate diffusion extracellular to periplasm (PNTO_Rtex)
   (R)-Pantothenate [extracellular space] <-> (R)-Pantothenate [periplasm]

859. Pantothenate sodium symporter, periplasmatic (PNTOt4pp)
   Sodium [periplasm] + (R)-Pantothenate [periplasm] -> Sodium [cytosol] + (R)-Pantothenate [cytosol]

860. Propionate transport via proton symport reversible, periplasmatic (PPAt2rpp)
   proton [cytosol] + Propionate [cytosol] <-> proton [periplasm] + Propionate [periplasm]

861. propionate diffusion extracellular to periplasm (PPAtex)
   Propionate [extracellular space] <-> Propionate [periplasm]

862. Diphosphate export via proton symport, periplasmatic (PPIt2epp)
   proton [cytosol] + Diphosphate [cytosol] -> proton [periplasm] + Diphosphate [periplasm]

863. Diphosphate diffusion extracellular to periplasm (PPItex)
   Diphosphate [extracellular space] <-> Diphosphate [periplasm]

864. Phenylpropanoate diffusion extracellular to periplasm (PPPNtex)
   Phenylpropanoate [extracellular space] <-> Phenylpropanoate [periplasm]

865. 3-phenylpropionate transport via proton symport, reversible, periplasmatic (PPPNt2rpp)
   proton [periplasm] + Phenylpropanoate [periplasm] <-> proton [cytosol] + Phenylpropanoate [cytosol]

866. Probenecid Acyl Beta-D-Glucuronide diffusion extracellular to periplasm (PROB_GLCtex)
   Probenecid Acyl Beta-D-Glucuronide [extracellular space] <-> Probenecid Acyl Beta-D-Glucuronide [periplasm]

867. Glucuronate transport in via proton symport Probenecid Acyl Beta-D-Glucuronide, periplasmatic (PROB_GLCt2pp)
   proton [periplasm] + Probenecid Acyl Beta-D-Glucuronide [periplasm] -> proton [cytosol] + Probenecid Acyl Beta-D-Glucuronide [cytosol]

868. beta-glucuronidase reaction product export Probenecid, periplasmatic (PROBtepp)
   Probenecid [cytosol] -> Probenecid [periplasm]

869. Probenecid diffusion extracellular to periplasm (PROBtex)
   Probenecid [extracellular space] <-> Probenecid [periplasm]

870. Prontosil Glucuronide diffusion extracellular to periplasm (PRONT_GLCtex)
   Prontosil Glucuronide [extracellular space] <-> Prontosil Glucuronide [periplasm]

871. Glucuronate transport in via proton symport Prontosil Glucuronide, periplasmatic (PRONT_GLCt2pp)
   proton [periplasm] + Prontosil Glucuronide [periplasm] -> proton [cytosol] + Prontosil Glucuronide [cytosol]

872. beta-glucuronidase reaction product export Prontosil, periplasmatic (PRONTtepp)
   Prontosil [cytosol] -> Prontosil [periplasm]

873. Prontosil diffusion extracellular to periplasm (PRONTtex)
   Prontosil [extracellular space] <-> Prontosil [periplasm]

874. Propranolol Glucuronide diffusion extracellular to periplasm (PROPL_GLCtex)
   Propranolol Glucuronide [extracellular space] <-> Propranolol Glucuronide [periplasm]

875. Glucuronate transport in via proton symport Propranolol Glucuronide, periplasmatic (PROPL_GLCt2pp)
   proton [periplasm] + Propranolol Glucuronide [periplasm] -> proton [cytosol] + Propranolol Glucuronide [cytosol]

876. beta-glucuronidase reaction product export Propranolol, periplasmatic (PROPLtepp)
   Propranolol [cytosol] -> Propranolol [periplasm]

877. Propranolol diffusion extracellular to periplasm (PROPLtex)
   Propranolol [extracellular space] <-> Propranolol [periplasm]

878. L-proline diffusion extracellular to periplasm (PRO_Ltex)
   L-proline [extracellular space] <-> L-proline [periplasm]

879. Transport of Proline via Pat4, periplasmatic (PROPAT4tepp)
   L-proline [periplasm] <-> L-proline [cytosol]

880. L-proline transport via ABC system, periplasmatic (PROabcpp)
   ATP [cytosol] + Water [cytosol] + L-proline [periplasm] -> ADP [cytosol] + proton [cytosol] + hydrogenphosphate [cytosol] + L-proline [cytosol]

881. L proline transport in via proton symport, periplasmatic (PROt2pp)
   proton [periplasm] + L-proline [periplasm] -> proton [cytosol] + L-proline [cytosol]

882. Na+/Proline-L Symporter, periplasmatic (PROt4pp)
   Sodium [periplasm] + L-proline [periplasm] -> Sodium [cytosol] + L-proline [cytosol]

883. Paroxetine Mii Glucuronide diffusion extracellular to periplasm (PRX_MII_GLCtex)
   Paroxetine Mii Glucuronide [extracellular space] <-> Paroxetine Mii Glucuronide [periplasm]

884. Glucuronate transport in via proton symport Paroxetine Mii Glucuronide, periplasmatic (PRX_MII_GLCt2pp)
   proton [periplasm] + Paroxetine Mii Glucuronide [periplasm] -> proton [cytosol] + Paroxetine Mii Glucuronide [cytosol]

885. beta-glucuronidase reaction product export Paroxetine Mii, periplasmatic (PRX_MIItepp)
   Paroxetine Mii [cytosol] -> Paroxetine Mii [periplasm]

886. Paroxetine Mii diffusion extracellular to periplasm (PRX_MIItex)
   Paroxetine Mii [extracellular space] <-> Paroxetine Mii [periplasm]

887. Paroxetine Mi Glucuronide diffusion extracellular to periplasm (PRX_MI_GLCtex)
   Paroxetine Mi Glucuronide [extracellular space] <-> Paroxetine Mi Glucuronide [periplasm]

888. Glucuronate transport in via proton symport Paroxetine Mi Glucuronide, periplasmatic (PRX_MI_GLCt2pp)
   proton [periplasm] + Paroxetine Mi Glucuronide [periplasm] -> proton [cytosol] + Paroxetine Mi Glucuronide [cytosol]

889. beta-glucuronidase reaction product export Paroxetine Mi, periplasmatic (PRX_MItepp)
   Paroxetine Mi [cytosol] -> Paroxetine Mi [periplasm]

890. Paroxetine Mi diffusion extracellular to periplasm (PRX_MItex)
   Paroxetine Mi [extracellular space] <-> Paroxetine Mi [periplasm]

891. pitavastatin-glucuronide diffusion extracellular to periplasm (PTVSTGLUCtex)
   pitavastatin-glucuronide [extracellular space] <-> pitavastatin-glucuronide [periplasm]

892. Glucuronate transport in via proton symport pitavastatin-glucuronide, periplasmatic (PTVSTGLUCt2pp)
   proton [periplasm] + pitavastatin-glucuronide [periplasm] -> proton [cytosol] + pitavastatin-glucuronide [cytosol]

893. beta-glucuronidase reaction product export pitavastatin, periplasmatic (PTVSTtepp)
   pitavastatin [cytosol] -> pitavastatin [periplasm]

894. pitavastatin diffusion extracellular to periplasm (PTVSTtex)
   pitavastatin [extracellular space] <-> pitavastatin [periplasm]

895. pravastatin glucuronide diffusion extracellular to periplasm (PVSGLUCtex)
   pravastatin glucuronide [extracellular space] <-> pravastatin glucuronide [periplasm]

896. Glucuronate transport in via proton symport pravastatin glucuronide, periplasmatic (PVSGLUCt2pp)
   proton [periplasm] + pravastatin glucuronide [periplasm] -> proton [cytosol] + pravastatin glucuronide [cytosol]

897. beta-glucuronidase reaction product export pravastatin, periplasmatic (PVStepp)
   pravastatin [cytosol] -> pravastatin [periplasm]

898. pravastatin diffusion extracellular to periplasm (PVStex)
   pravastatin [extracellular space] <-> pravastatin [periplasm]

899. Pyridoxamine diffusion extracellular to periplasm (PYDAMtex)
   Pyridoxamine [extracellular space] <-> Pyridoxamine [periplasm]

900. Pyridoxamine transport via ECF transporter, periplasmatic (PYDAMabcpp)
   ATP [cytosol] + Water [cytosol] + Pyridoxamine [periplasm] -> ADP [cytosol] + proton [cytosol] + hydrogenphosphate [cytosol] + Pyridoxamine [cytosol]

901. Pyridoxine diffusion extracellular to periplasm (PYDXNtex)
   Pyridoxine [extracellular space] <-> Pyridoxine [periplasm]

902. Pyridoxine transport via ECF transporter, periplasmatic (PYDXNabcpp)
   ATP [cytosol] + Water [cytosol] + Pyridoxine [periplasm] -> ADP [cytosol] + proton [cytosol] + hydrogenphosphate [cytosol] + Pyridoxine [cytosol]

903. Pyridoxal diffusion extracellular to periplasm (PYDXtex)
   Pyridoxal [extracellular space] <-> Pyridoxal [periplasm]

904. Pyridoxal transport via ECF transporter, periplasmatic (PYDXabcpp)
   ATP [cytosol] + Water [cytosol] + Pyridoxal [periplasm] -> ADP [cytosol] + proton [cytosol] + hydrogenphosphate [cytosol] + Pyridoxal [cytosol]

905. Ubiquinone-8 diffusion extracellular to periplasm (Q8tex)
   Ubiquinone-8 [extracellular space] <-> Ubiquinone-8 [periplasm]

906. Lactam N-Glucuronide Of R406 diffusion extracellular to periplasm (R406_GLCtex)
   Lactam N-Glucuronide Of R406 [extracellular space] <-> Lactam N-Glucuronide Of R406 [periplasm]

907. Glucuronate transport in via proton symport Lactam N-Glucuronide Of R406, periplasmatic (R406_GLCt2pp)
   proton [periplasm] + Lactam N-Glucuronide Of R406 [periplasm] -> proton [cytosol] + Lactam N-Glucuronide Of R406 [cytosol]

908. beta-glucuronidase reaction product export R406, periplasmatic (R406tepp)
   R406 [cytosol] -> R406 [periplasm]

909. R406 diffusion extracellular to periplasm (R406tex)
   R406 [extracellular space] <-> R406 [periplasm]

910. Glucuronide R529 diffusion extracellular to periplasm (R529_GLCtex)
   Glucuronide R529 [extracellular space] <-> Glucuronide R529 [periplasm]

911. Glucuronate transport in via proton symport Glucuronide R529, periplasmatic (R529_GLCt2pp)
   proton [periplasm] + Glucuronide R529 [periplasm] -> proton [cytosol] + Glucuronide R529 [cytosol]

912. beta-glucuronidase reaction product export R529, periplasmatic (R529tepp)
   R529 [cytosol] -> R529 [periplasm]

913. R529 diffusion extracellular to periplasm (R529tex)
   R529 [extracellular space] <-> R529 [periplasm]

914. R788 (Fostamatinib) diffusion extracellular to periplasm (R788tex)
   R788 (Fostamatinib) [extracellular space] <-> R788 (Fostamatinib) [periplasm]

915. regorafenib-N-?î?Ö-glucuronide diffusion extracellular to periplasm (REGFNB_GLCtex)
   regorafenib-N-ß-glucuronide [extracellular space] <-> regorafenib-N-ß-glucuronide [periplasm]

916. Glucuronate transport in via proton symport regorafenib-glucuronide, periplasmatic (REGFNB_GLCt2pp)
   proton [periplasm] + regorafenib-N-ß-glucuronide [periplasm] -> proton [cytosol] + regorafenib-N-ß-glucuronide [cytosol]

917. beta-glucuronidase reaction product export regorafenib, periplasmatic (REGFNBtepp)
   Regorafenib [cytosol] -> Regorafenib [periplasm]

918. Regorafenib diffusion extracellular to periplasm (REGFNBtex)
   Regorafenib [extracellular space] <-> Regorafenib [periplasm]

919. Repaglinide Acyl-Beta-D-Glucuronide diffusion extracellular to periplasm (REP_GLCtex)
   Repaglinide Acyl-Beta-D-Glucuronide [extracellular space] <-> Repaglinide Acyl-Beta-D-Glucuronide [periplasm]

920. Glucuronate transport in via proton symport Repaglinide Acyl-Beta-D-Glucuronide, periplasmatic (REP_GLCt2pp)
   proton [periplasm] + Repaglinide Acyl-Beta-D-Glucuronide [periplasm] -> proton [cytosol] + Repaglinide Acyl-Beta-D-Glucuronide [cytosol]

921. beta-glucuronidase reaction product export Repaglinide, periplasmatic (REPtepp)
   Repaglinide [cytosol] -> Repaglinide [periplasm]

922. Repaglinide diffusion extracellular to periplasm (REPtex)
   Repaglinide [extracellular space] <-> Repaglinide [periplasm]

923. Riboflavin diffusion extracellular to periplasm (RIBFLVtex)
   Riboflavin [extracellular space] <-> Riboflavin [periplasm]

924. riboflavin transport in via proton symport reversible, periplasmatic (RIBFLVt2rpp)
   proton [periplasm] + Riboflavin [periplasm] <-> proton [cytosol] + Riboflavin [cytosol]

925. D-ribose diffusion extracellular to periplasm (RIB_Dtex)
   D-ribose [extracellular space] <-> D-ribose [periplasm]

926. D-ribose transport via ABC system, periplasmatic (RIBabcpp), EC 3.6.3.17
   ATP [cytosol] + Water [cytosol] + D-ribose [periplasm] -> ADP [cytosol] + proton [cytosol] + hydrogenphosphate [cytosol] + D-ribose [cytosol]

927. D-ribose transport out via ABC system, periplasmatic (RIBABCtepp)
   ATP [cytosol] + Water [cytosol] + D-ribose [cytosol] -> ADP [cytosol] + proton [cytosol] + hydrogenphosphate [cytosol] + D-ribose [periplasm]

928. L-Rhamnose diffusion extracellular to periplasm (RMNtex)
   L-Rhamnose [extracellular space] <-> L-Rhamnose [periplasm]

929. L-rhamnose transport via proton symport, periplasmatic (RMNt2pp)
   proton [periplasm] + L-Rhamnose [periplasm] <-> proton [cytosol] + L-Rhamnose [cytosol]

930. SKF 104557 Carbamyl Glucuronide diffusion extracellular to periplasm (RPN_104557_CB_GLCtex)
   SKF 104557 Carbamyl Glucuronide [extracellular space] <-> SKF 104557 Carbamyl Glucuronide [periplasm]

931. Glucuronate transport in via proton symport SKF 104557 Carbamyl Glucuronide, periplasmatic (RPN_104557_CB_GLCt2pp)
   proton [periplasm] + SKF 104557 Carbamyl Glucuronide [periplasm] -> proton [cytosol] + SKF 104557 Carbamyl Glucuronide [cytosol]

932. beta-glucuronidase reaction product export SKF 104557  (N-Despropyl Ropinirole), periplasmatic (RPN_104557tepp)
   SKF 104557 (N-Despropyl Ropinirole) [cytosol] -> SKF 104557 (N-Despropyl Ropinirole) [periplasm]

933. SKF 104557  (N-Despropyl Ropinirole) diffusion extracellular to periplasm (RPN_104557tex)
   SKF 104557 (N-Despropyl Ropinirole) [extracellular space] <-> SKF 104557 (N-Despropyl Ropinirole) [periplasm]

934. SKF 96990 Glucuronide diffusion extracellular to periplasm (RPN_96990_GLCtex)
   SKF 96990 Glucuronide [extracellular space] <-> SKF 96990 Glucuronide [periplasm]

935. Glucuronate transport in via proton symport SKF 96990 Glucuronide, periplasmatic (RPN_96990_GLCt2pp)
   proton [periplasm] + SKF 96990 Glucuronide [periplasm] -> proton [cytosol] + SKF 96990 Glucuronide [cytosol]

936. beta-glucuronidase reaction product export SKF 96990, periplasmatic (RPN_96990tepp)
   SKF 96990 [cytosol] -> SKF 96990 [periplasm]

937. SKF 96990 diffusion extracellular to periplasm (RPN_96990tex)
   SKF 96990 [extracellular space] <-> SKF 96990 [periplasm]

938. SKF 89124 Glucuronide diffusion extracellular to periplasm (RPN_OH_GLCtex)
   SKF 89124 Glucuronide [extracellular space] <-> SKF 89124 Glucuronide [periplasm]

939. Glucuronate transport in via proton symport SKF 89124 Glucuronide, periplasmatic (RPN_OH_GLCt2pp)
   proton [periplasm] + SKF 89124 Glucuronide [periplasm] -> proton [cytosol] + SKF 89124 Glucuronide [cytosol]

940. beta-glucuronidase reaction product export Hydroxy Ropinirole, periplasmatic (RPN_OHtepp)
   Hydroxy Ropinirole [cytosol] -> Hydroxy Ropinirole [periplasm]

941. Hydroxy Ropinirole diffusion extracellular to periplasm (RPN_OHtex)
   Hydroxy Ropinirole [extracellular space] <-> Hydroxy Ropinirole [periplasm]

942. rosuvastatin-glucuronide diffusion extracellular to periplasm (RSVGLUCtex)
   rosuvastatin-glucuronide [extracellular space] <-> rosuvastatin-glucuronide [periplasm]

943. Glucuronate transport in via proton symport rosuvastatin-glucuronide, periplasmatic (RSVGLUCt2pp)
   proton [periplasm] + rosuvastatin-glucuronide [periplasm] -> proton [cytosol] + rosuvastatin-glucuronide [cytosol]

944. beta-glucuronidase reaction product export rosuvastatin, periplasmatic (RSVtepp)
   rosuvastatin [cytosol] -> rosuvastatin [periplasm]

945. rosuvastatin diffusion extracellular to periplasm (RSVtex)
   rosuvastatin [extracellular space] <-> rosuvastatin [periplasm]

946. R-6-Hydroxywarfarin Glucuronate diffusion extracellular to periplasm (R_6OH_WARF_GLCtex)
   R-6-Hydroxywarfarin Glucuronate [extracellular space] <-> R-6-Hydroxywarfarin Glucuronate [periplasm]

947. Glucuronate transport in via proton symport R-6-Hydroxywarfarin Glucuronate, periplasmatic (R_6OH_WARF_GLCt2pp)
   R-6-Hydroxywarfarin Glucuronate [periplasm] + proton [periplasm] -> R-6-Hydroxywarfarin Glucuronate [cytosol] + proton [cytosol]

948. beta-glucuronidase reaction product export R-6-Hydroxywarfarin, periplasmatic (R_6OH_WARFtepp)
   R-6-Hydroxywarfarin [cytosol] -> R-6-Hydroxywarfarin [periplasm]

949. R-6-Hydroxywarfarin diffusion extracellular to periplasm (R_6OH_WARFtex)
   R-6-Hydroxywarfarin [extracellular space] <-> R-6-Hydroxywarfarin [periplasm]

950. R-7-Hydroxy Warfarin Glucuronate diffusion extracellular to periplasm (R_7OH_WARF_GLCtex)
   R-7-Hydroxy Warfarin Glucuronate [extracellular space] <-> R-7-Hydroxy Warfarin Glucuronate [periplasm]

951. Glucuronate transport in via proton symport R-7-Hydroxy Warfarin Glucuronate, periplasmatic (R_7OH_WARF_GLCt2pp)
   R-7-Hydroxy Warfarin Glucuronate [periplasm] + proton [periplasm] -> R-7-Hydroxy Warfarin Glucuronate [cytosol] + proton [cytosol]

952. beta-glucuronidase reaction product export R-7-Hydroxywarfarin, periplasmatic (R_7OH_WARFtepp)
   R-7-Hydroxywarfarin [cytosol] -> R-7-Hydroxywarfarin [periplasm]

953. R-7-Hydroxywarfarin diffusion extracellular to periplasm (R_7OH_WARFtex)
   R-7-Hydroxywarfarin [extracellular space] <-> R-7-Hydroxywarfarin [periplasm]

954. R-8-Hydroxywarfarin Glucuronate diffusion extracellular to periplasm (R_8OH_WARF_GLCtex)
   R-8-Hydroxywarfarin Glucuronate [extracellular space] <-> R-8-Hydroxywarfarin Glucuronate [periplasm]

955. Glucuronate transport in via proton symport R-8-Hydroxywarfarin Glucuronate, periplasmatic (R_8OH_WARF_GLCt2pp)
   R-8-Hydroxywarfarin Glucuronate [periplasm] + proton [periplasm] -> R-8-Hydroxywarfarin Glucuronate [cytosol] + proton [cytosol]

956. beta-glucuronidase reaction product export R-8-Hydroxywarfarin, periplasmatic (R_8OH_WARFtepp)
   R-8-Hydroxywarfarin [cytosol] -> R-8-Hydroxywarfarin [periplasm]

957. R-8-Hydroxywarfarin diffusion extracellular to periplasm (R_8OH_WARFtex)
   R-8-Hydroxywarfarin [extracellular space] <-> R-8-Hydroxywarfarin [periplasm]

958. Salicin diffusion extracellular to periplasm (SALCNtex)
   Salicin [extracellular space] <-> Salicin [periplasm]

959. salicin transport via PEP:Pyr PTS, periplasmatic (SALCptspp)
   Phosphoenolpyruvate [cytosol] + Salicin [periplasm] -> Pyruvate [cytosol] + Salicin 6-phosphate [cytosol]

960. D-glucitol diffusion extracellular to periplasm (SBT_Dtex)
   D-glucitol [extracellular space] <-> D-glucitol [periplasm]

961. D sorbitol transport via PEPPyr PTS, periplasmatic (SBTptspp)
   Phosphoenolpyruvate [cytosol] + D-glucitol [periplasm] -> Pyruvate [cytosol] + D-Sorbitol 6-phosphate [cytosol]

962. beta-glucuronidase reaction product export Sb-611855 (Intermediate Of M3), periplasmatic (SB_611855tepp)
   Sb-611855 (Intermediate Of M3) [cytosol] -> Sb-611855 (Intermediate Of M3) [periplasm]

963. Sb-611855 (Intermediate Of M3) diffusion extracellular to periplasm (SB_611855tex)
   Sb-611855 (Intermediate Of M3) [extracellular space] <-> Sb-611855 (Intermediate Of M3) [periplasm]

964. beta-glucuronidase reaction product export Sb_Y (Intermediate Of M4), periplasmatic (SB_Ytepp)
   Sb_Y (Intermediate Of M4) [cytosol] -> Sb_Y (Intermediate Of M4) [periplasm]

965. Sb_Y (Intermediate Of M4) diffusion extracellular to periplasm (SB_Ytex)
   Sb_Y (Intermediate Of M4) [extracellular space] <-> Sb_Y (Intermediate Of M4) [periplasm]

966. SCH 488128 diffusion extracellular to periplasm (SCH_488128tex)
   SCH 488128 [extracellular space] <-> SCH 488128 [periplasm]